Glutamate metabolism in an organism or community that the file does not name
Subsystem of SRR9220050.asm1 (Gibbons-Lab/2021_microbiome_course_data), a genome-scale metabolic model of an organism or community that the file does not name. It holds 9 reactions and 21 genes.
The model file names no subsystems; reactions are grouped by the subsystem or pathway that their identifiers have in BiGG, VMH, KEGG or MetaCyc, so a group may be only a fragment of its pathway.

1. Glutaminase, EC 1.4.1.13, 1.4.7.1, 3.5.1.2, 3.5.1.38, 4.3.3.6, 6.3.4.2, 6.3.5.2, 6.3.5.4, 6.3.5.5
   L-Glutamine + H2O -> L-Glutamate + Ammonium  (periplasm)
   Genes: k141_121_76 or k141_30_13

2. UDP N acetylglucosamine diphosphorylase, EC 2.7.7.23
   N-Acetyl-D-glucosamine 1-phosphate + H+ + UTP <-> Diphosphate + UDP-N-acetyl-D-galactosamine  (cytosol)
   Genes: k141_29_17

3. Glutamine synthetase, EC 6.3.1.2
   ATP + L-Glutamate + Ammonium -> ADP + L-Glutamine + H+ + Phosphate  (cytosol)
   Genes: k141_205_29 or k141_291_48

4. Glutaminase, EC 1.4.1.13, 1.4.7.1, 3.5.1.2, 3.5.1.38, 4.3.3.6, 6.3.4.2, 6.3.5.2, 6.3.5.4, 6.3.5.5
   L-Glutamine + H2O -> L-Glutamate + Ammonium  (cytosol)
   Genes: k141_106_15 or k141_121_121 or k141_128_51 or k141_128_9 or k141_275_32 or k141_304_78 or k141_304_79 or k141_30_13

5. Glutamate Decarboxylase, EC 4.1.1.15
   L-Glutamate + H+ -> 4-Aminobutanoate + CO2  (cytosol)
   Genes: k141_150_5 or k141_199_1 or k141_30_32

6. Glutamate dehydrogenase  NAD, EC 1.4.1.2, 1.4.1.3, 1.4.1.4
   L-Glutamate + H2O + Nicotinamide adenine dinucleotide <-> 2-Oxoglutarate + H+ + Nicotinamide adenine dinucleotide - reduced + Ammonium  (cytosol)
   Genes: k141_121_71

7. Glutamate dehydrogenase (NADP), EC 1.4.1.13, 1.4.1.3, 1.4.1.4
   L-Glutamate + H2O + Nicotinamide adenine dinucleotide phosphate <-> 2-Oxoglutarate + H+ + Nicotinamide adenine dinucleotide phosphate - reduced + Ammonium  (cytosol)
   Genes: k141_121_71 or (k141_91_10 and k141_91_11)

8. Glutamate synthase  NADH2, EC 1.4.1.14
   2-Oxoglutarate + L-Glutamine + H+ + Nicotinamide adenine dinucleotide - reduced -> 2 L-Glutamate + Nicotinamide adenine dinucleotide  (cytosol)
   Genes: k141_128_9 or k141_293_60 or k141_91_11 or (k141_91_10 and k141_91_11) or (k141_212_28 and k141_54_52 and k141_91_11)

9. Glutamate synthase (NADPH), EC 1.4.1.13
   2-Oxoglutarate + L-Glutamine + H+ + Nicotinamide adenine dinucleotide phosphate - reduced -> 2 L-Glutamate + Nicotinamide adenine dinucleotide phosphate  (cytosol)
   Genes: k141_128_9 or k141_293_60 or k141_91_10 or k141_91_11 or (k141_91_10 and k141_91_11)

Genes: k141_205_29, k141_291_48, k141_150_5, k141_199_1, k141_30_32, k141_121_71, k141_91_10, k141_91_11, k141_106_15, k141_121_121, k141_128_51, k141_128_9, k141_275_32, k141_304_78, k141_304_79, k141_30_13, k141_121_76, k141_293_60, k141_212_28, k141_54_52, k141_29_17